Phenylalanine metabolism in Lactococcus lactis subsp. lactis (strain IL1403)
Subsystem of Path2Models BMID000000140857, a genome-scale metabolic model of Lactococcus lactis subsp. lactis (strain IL1403). It holds 6 reactions and 3 genes.
The model assigns no subsystems; reactions are grouped by the KEGG pathway of their KEGG reaction, so a group may be only a fragment of its pathway. Arrows are two-way because the pipeline did not curate directions.

1. L-Phenylalanine:2-oxoglutarate aminotransferase, EC 2.6.1.1, 2.6.1.24, 2.6.1.42, 2.6.1.5, 2.6.1.57, 2.6.1.58, 2.6.1.60, 2.6.1.7, 2.6.1.9
   2-oxoglutarate + L-phenylalanine <=> keto-phenylpyruvate + L-glutamate  (intracellular)
   Genes: L0065

2. L-phenylalanine:NAD+ oxidoreductase (deaminating), EC 1.4.1.20, 1.4.1.9
   H2O + NAD(+) + L-phenylalanine <=> H(+) + NADH(2-) + NH4(+) + keto-phenylpyruvate  (intracellular)
   Genes: L0065

3. acetaldehyde:NAD+ oxidoreductase (CoA-acetylating), EC 1.2.1.10
   H(+) + NADH(2-) + acetyl-CoA(4-) <=> CoA + acetaldehyde + NAD(+)  (intracellular)
   Genes: L13145

4. 2-phenylacetamide amidohydrolase, EC 3.5.1.4
   H(+) + H2O + 2-phenylacetamide <=> H(+) + NH4(+) + phenylacetate  (intracellular)
   Genes: L169390

5. L-Phenylalanine:oxygen oxidoreductase (deaminating), EC 1.4.3.2
   H2O + dioxygen + L-phenylalanine <=> NH4(+) + keto-phenylpyruvate + hydrogen peroxide  (intracellular)
   Genes: L0065

6. L-phenylalanine:pyruvate aminotransferase, EC 2.6.1.58
   pyruvate + L-phenylalanine <=> keto-phenylpyruvate + L-alanine zwitterion  (intracellular)
   Genes: L0065